Path2Models BMID000000141415: Glycosaminoglycan degradation
Organism: Vibrio harveyi (strain ATCC BAA-1116 / BB120)
2 reactions and 3 genes.
The model assigns no subsystems; reactions are grouped by the KEGG pathway of their KEGG reaction, so a group may be only a fragment of its pathway. Arrows are two-way because the pipeline did not curate directions.

1. R07809_c (MNXR17571_i), EC 3.2.1.52
   H2O + MNXM9280 ⇌ N-acetyl-D-galactosamine + MNXM9325  (intracellular)
   Genes: VIBHAR_01265 or VIBHAR_03430 or VIBHAR_06345
   KEGG R07809

2. R07810_c (MNXR17572_i), EC 3.2.1.52
   H2O + MNXM7904 ⇌ N-acetyl-D-galactosamine + MNXM9325  (intracellular)
   Genes: VIBHAR_01265 or VIBHAR_03430 or VIBHAR_06345
   KEGG R07810

Genes: VIBHAR_01265, VIBHAR_03430, VIBHAR_06345